Amino Acid Metabolism in an organism or community that the file does not name
Subsystem of model_1 (rafaefarrukh/BSc_Thesis), a genome-scale metabolic model of an organism or community that the file does not name. It holds 32 reactions and 11 genes.
The model file names no subsystems; reactions are grouped by the subsystem or pathway that their identifiers have in BiGG, VMH, KEGG or MetaCyc, so a group may be only a fragment of its pathway.

1. O3-Acetyl-L-serine acetate-lyase (adding hydrogen sulfide) (ACSERHS)
   O-Acetyl-L-serine + Reduced thioredoxin + Thiosulfate → Acetate + L-Cysteine + Sulfite + Oxidized thioredoxin + H+  (cytosol)
   Genes: BHNFPM_03297

2. Gly-Cys aminopeptidase (GLYCYSAP)
   Gly-Cys + H2O ⇌ L-Cysteine + Glycine + H+  (cytosol)
   Genes: BHNFPM_02864

3. Aminopeptidase (AMPEP1)
   Gly asn L + H2O ⇌ L-Asparagine + Glycine  (cytosol)
   Genes: BHNFPM_02864

4. Aminopeptidase (AMPEP10)
   Gly asp L + H2O ⇌ L-Aspartate + Glycine  (cytosol)
   Genes: BHNFPM_02864

5. Aminopeptidase (AMPEP13)
   Ala L asp L + H2O ⇌ L-Alanine + L-Aspartate  (cytosol)
   Genes: BHNFPM_02864

6. L-alanine dehydrogenase (ALAD_L), EC 1.4.1.1
   L-Alanine + H2O + NAD+ → H+ + NADH + Ammonium + Pyruvate  (cytosol)
   Genes: BHNFPM_01373 or BHNFPM_03227

7. Aminopeptidase (AMPEP12)
   Ala-Gln + H2O ⇌ L-Alanine + L-Glutamine  (cytosol)
   Genes: BHNFPM_02864

8. Aminopeptidase (AMPEP14)
   H2O + H+ + Met L ala L C8H16N2O3S ⇌ L-Alanine + L-Methionine  (cytosol)
   Genes: BHNFPM_02864

9. Aminopeptidase (AMPEP2)
   Ala-L-Thr-L + H2O ⇌ L-Alanine + L-Threonine  (cytosol)
   Genes: BHNFPM_02864

10. Aminopeptidase (AMPEP4)
   L-alanylglycine + H2O ⇌ L-Alanine + Glycine  (cytosol)
   Genes: BHNFPM_02864

11. Aminopeptidase (AMPEP5)
   Ala L glu L + H2O ⇌ L-Alanine + L-Glutamate  (cytosol)
   Genes: BHNFPM_02864

12. Aminopeptidase (AMPEP6)
   Ala-Leu + H2O ⇌ L-Alanine + L-Leucine  (cytosol)
   Genes: BHNFPM_02864

13. Aminopeptidase (AMPEP7)
   Ala-His + H2O ⇌ L-Alanine + L-Histidine  (cytosol)
   Genes: BHNFPM_02864

14. Gly-Leu aminopeptidase (GLYLEUAP)
   Gly-Leu + H2O ⇌ Glycine + L-Leucine + H+  (cytosol)
   Genes: BHNFPM_02864

15. Aminopeptidase (AMPEP3)
   Gly-Gln + H2O ⇌ L-Glutamine + Glycine  (cytosol)
   Genes: BHNFPM_02864

16. Carbamoyl-phosphate synthase (glutamine-hydrolysing) (CBPS_1)
   2 ATP + L-Glutamine + H2O + Bicarbonate → 2 ADP + Carbamoyl phosphate + L-Glutamate + 2 H+ + Phosphate  (cytosol)
   Genes: BHNFPM_01967

17. Aminopeptidase (AMPEP8)
   Gly glu L + H2O ⇌ L-Glutamate + Glycine  (cytosol)
   Genes: BHNFPM_02864

18. Aminopeptidase (AMPEP9)
   Gly-Met + H2O ⇌ Glycine + L-Methionine  (cytosol)
   Genes: BHNFPM_02864

19. Gly-Phe aminopeptidase (GLYPHEAP)
   Gly-Phe + H2O ⇌ Glycine + L-Phenylalanine + H+  (cytosol)
   Genes: BHNFPM_02864

20. Gly-Try aminopeptidase (GLYTYRAP)
   Gly-Tyr + H2O ⇌ Glycine + L-Tyrosine + H+  (cytosol)
   Genes: BHNFPM_02864

21. Pyridoxal-5-phosphate synthase (PLPS_1)
   Glyceraldehyde 3-phosphate + L-Glutamine + D-Ribulose 5-phosphate → L-Glutamate + 3 H2O + H+ + Phosphate + Pyridoxal 5'-phosphate  (cytosol)
   Genes: BHNFPM_00018

22. Phospho-threonine phosphatase (PTHRP)
   H2O + L-Threonine O-3-phosphate ⇌ Phosphate + L-Threonine  (cytosol)
   Genes: BHNFPM_01983

23. Aminopeptidase (AMPEP11)
   Gly pro L C7H12N2O3 + H2O → Glycine + H+ + L-Proline  (cytosol)
   Genes: BHNFPM_02864

24. Aminopeptidase (AMPEP15)
   H2O + Proline-histidine-glutamine tripeptide → L-Glutamate + L-Histidine + L-Proline  (cytosol)
   Genes: BHNFPM_02864

25. Aminopeptidase (AMPEP16)
   H2O + Lysine-glutamine-glycine tripeptide → L-Glutamate + Glycine + L-Lysine  (cytosol)
   Genes: BHNFPM_02864

26. Aminopeptidase (AMPEP17)
   Glycine-glycine-glutamine tripeptide + H2O → L-Glutamine + 2 Glycine  (cytosol)
   Genes: BHNFPM_02864

27. Aminopeptidase (AMPEP18)
   H2O + Serine-glutamine-glycine tripeptide → L-Glutamate + Glycine + L-Serine  (cytosol)
   Genes: BHNFPM_02864

28. 3',5'-bisphosphate nucleotidase (BPNT_1)
   H2O + Adenosine 3',5'-bisphosphate → AMP + Phosphate  (cytosol)

29. Cystathionine gamma-lyase (CYSGL)
   O-Acetyl-L-serine + L-Homocysteine → Acetate + L-Cystathionine + H+  (cytosol)
   Genes: BHNFPM_03782

30. Histidinol-phosphatase (HISTP_1)
   H2O + L-Histidinol phosphate → L-Histidinol + Phosphate  (cytosol)
   Genes: BHNFPM_03173

31. 5-methyltetrahydropteroyltriglutamate methyltransferase (MHPGLUT2)
   S-Adenosyl-L-homocysteine + H+ + 5 Methyltetrahydropteroyltri L glutamate C25H36N8O12 ⇌ S-Adenosyl-L-methionine + Tetrahydropteroyltri L glutamate C24H34N8O12  (cytosol)
   Genes: BHNFPM_01421

32. Threonine synthase (THRS_2)
   H2O + O-Phospho-L-homoserine → Phosphate + L-Threonine  (cytosol)
   Genes: BHNFPM_00562